MEint1953Balanced (celawson87/reverseEcology): Succinate dehydrogenase
Organism: an organism or community that the file does not name
4 reactions and 8 genes.

- 2 H+ [cytoplasm] + Menaquinol 8 [cytoplasm] + 0.5 O2 [cytoplasm] → H2O [cytoplasm] + Menaquinone 8 [cytoplasm] + 2 H+ [extracellular]. cytochrome oxidase bd (menaquinol-8: 2 protons), encoded by (kb|g.236103.CDS.2288 or kb|g.236103.CDS.1868) or (kb|g.236103.CDS.516 or kb|g.236103.CDS.2077).
- Ubiquinone-8 + FADH2 → Ubiquinol-8 + FAD in the cytoplasm. succinate dehyrdogenase, encoded by (kb|g.236103.CDS.2079 or kb|g.236103.CDS.518) and (kb|g.236103.CDS.2078 or kb|g.236103.CDS.517).
- 2.5 H+ [cytoplasm] + 0.5 O2 [cytoplasm] + Ubiquinol-8 [cytoplasm] → H2O [cytoplasm] + 2.5 H+ [extracellular] + Ubiquinone-8 [cytoplasm]. cytochrome oxidase bo3 (ubiquinol-8: 2.5 protons), encoded by ((kb|g.236103.CDS.2288 or kb|g.236103.CDS.1868) and unknown genes and (kb|g.236103.CDS.516 or kb|g.236103.CDS.2077) and unknown genes.
- Succinate + FAD → Fumarate + FADH2 in the cytoplasm. Succinate:(acceptor) oxidoreductase (EC 1.3.99.1), encoded by (kb|g.236103.CDS.2079 or kb|g.236103.CDS.518) and unknown gene and (kb|g.236103.CDS.2078 or kb|g.236103.CDS.517).

Genes: kb|g.236103.CDS.2288, kb|g.236103.CDS.1868, kb|g.236103.CDS.516, kb|g.236103.CDS.2077, kb|g.236103.CDS.2079, kb|g.236103.CDS.518, kb|g.236103.CDS.2078, kb|g.236103.CDS.517